halo_metacycmodel_100 (Halo-GEM): 1-butanol autotrophic biosynthesis (engineered)
Organism: an organism that the file does not name
5 reactions and 8 genes.

- 2-phospho-D-glycerate <-> 3-phospho-D-glycerate in the system. 2,3-bisphosphoglycerate-independent phosphoglycerate mutase;2,3-bisphosphoglycerate-dependent phosphoglycerate mutase;cofactor-independent phosphoglycerate mutase (EC 5.4.2.12), encoded by TD01GL000030.
- ATP + 3-phospho-D-glycerate <-> ADP + 3-phospho-D-glyceroyl-phosphate in the system. phosphoglycerate kinase;3-phosphoglycerate kinase (EC 2.7.2.3), encoded by TD01GL000049.
- 2-phospho-D-glycerate <-> phosphoenolpyruvate + H2O in the system. enolase;phosphoglycerate enolase;phosphopyruvate hydratase (EC 4.2.1.11), encoded by TD01GL000733.
- ADP + phosphoenolpyruvate + H+ -> ATP + pyruvate in the system. pyruvate kinase (EC 2.7.1.40), encoded by TD01GL001411 or TD01GL003014.
- coenzyme A + NAD+ + pyruvate -> acetyl-CoA + CO2 + NADH in the system. pyruvate dehydrogenase, encoded by TD01GL001060 or TD01GL001380 or TD01GL003062.

Genes: TD01GL000030, TD01GL000733, TD01GL001060, TD01GL001380, TD01GL003062, TD01GL000049, TD01GL001411, TD01GL003014